A KEGG organism pathway
Organism: Listeria monocytogenes SLCC2372 (serotype 1/2c) (Prokaryotes > Bacteria > Bacilli > Listeria)
The steps and any description are KEGG's general ones. This genome's genes are matched to them by orthology.

Reaction sequence 1 (genes listed for only part of it):
(1) CO2 + D-Ribulose 1,5-bisphosphate => 3-Phospho-D-glycerate. Reaction R00024. No gene is listed for this step.
(2) 3-Phospho-D-glycerate => 3-Phospho-D-glyceroyl phosphate. ATP + 3-Phospho-D-glycerate <=> ADP + 3-Phospho-D-glyceroyl phosphate (R01512, EC 2.7.2.3). Catalysed by phosphoglycerate kinase: pgk (LMOSLCC2372_2520).
(3) 3-Phospho-D-glyceroyl phosphate => D-Glyceraldehyde 3-phosphate. D-Glyceraldehyde 3-phosphate + Orthophosphate + NAD+ <=> 3-Phospho-D-glyceroyl phosphate + NADH + H+ (R01061, EC 1.2.1.12). Catalysed by glyceraldehyde 3-phosphate dehydrogenase (phosphorylating): gap (LMOSLCC2372_2521).
(4) D-Glyceraldehyde 3-phosphate <=> Glycerone phosphate (R01015, EC 5.3.1.1). Catalysed by triosephosphate isomerase (TIM): tpiA-1 (LMOSLCC2372_0347), tpi (LMOSLCC2372_2519).
(5) D-Glyceraldehyde 3-phosphate + Glycerone phosphate => D-Fructose 1,6-bisphosphate. D-Fructose 1,6-bisphosphate <=> Glycerone phosphate + D-Glyceraldehyde 3-phosphate (R01068, EC 4.1.2.13). Catalysed by fructose-bisphosphate aldolase, class II: LMOSLCC2372_0361, LMOSLCC2372_2202, LMOSLCC2372_2201.
(6) D-Fructose 1,6-bisphosphate => D-Fructose 6-phosphate. D-Fructose 1,6-bisphosphate + H2O <=> D-Fructose 6-phosphate + Orthophosphate (R00762, EC 3.1.3.11). Catalysed by fructose-1,6-bisphosphatase III: fbp (LMOSLCC2372_0840).
(7) D-Fructose 6-phosphate + D-Glyceraldehyde 3-phosphate <=> D-Erythrose 4-phosphate + D-Xylulose 5-phosphate (R01067, EC 2.2.1.1). Catalysed by transketolase: LMOSLCC2372_1046, LMOSLCC2372_1047, tkt-2 (LMOSLCC2372_1366), tkt-1 (LMOSLCC2372_0343), tkt-3 (LMOSLCC2372_2726).
(8) D-Erythrose 4-phosphate + Glycerone phosphate => Sedoheptulose 1,7-bisphosphate. Sedoheptulose 1,7-bisphosphate <=> Glycerone phosphate + D-Erythrose 4-phosphate (R01829, EC 4.1.2.13). Catalysed by fructose-bisphosphate aldolase, class II: LMOSLCC2372_0361, LMOSLCC2372_2202, LMOSLCC2372_2201.
(9) From the product of step 7: D-Erythrose 4-phosphate + D-Fructose 6-phosphate => Sedoheptulose 7-phosphate + D-Glyceraldehyde 3-phosphate. Sedoheptulose 7-phosphate + D-Glyceraldehyde 3-phosphate <=> D-Erythrose 4-phosphate + D-Fructose 6-phosphate (R08575, EC 2.2.1.2). Catalysed by transaldolase: talC-1 (LMOSLCC2372_0344), talC-2 (LMOSLCC2372_2822).
(10) From the product of step 8: Sedoheptulose 1,7-bisphosphate => Sedoheptulose 7-phosphate. Reaction R01845. No gene is listed for this step.
(11) Sedoheptulose 7-phosphate + D-Glyceraldehyde 3-phosphate <=> D-Ribose 5-phosphate + D-Xylulose 5-phosphate (R01641, EC 2.2.1.1). Catalysed by transketolase: LMOSLCC2372_1046, LMOSLCC2372_1047, tkt-2, tkt-1, tkt-3.
(12) D-Ribose 5-phosphate <=> D-Ribulose 5-phosphate (R01056, EC 5.3.1.6). Catalysed by ribose 5-phosphate isomerase A: rpiA (LMOSLCC2372_0989); ribose 5-phosphate isomerase B: rpiB-2 (LMOSLCC2372_0506), rpiB (LMOSLCC2372_0747), rpiB-1 (LMOSLCC2372_0346), rpiB-3 (LMOSLCC2372_2728), rpiB-4 (LMOSLCC2372_2740).
(13) From the product of step 11: D-Xylulose 5-phosphate => D-Ribulose 5-phosphate. D-Ribulose 5-phosphate <=> D-Xylulose 5-phosphate (R01529, EC 5.1.3.1). Catalysed by ribulose-phosphate 3-epimerase: LMOSLCC2372_0507, rpe-1 (LMOSLCC2372_0513), rpe-2 (LMOSLCC2372_1884), LMOSLCC2372_0746, rpe-3 (LMOSLCC2372_2725), LMOSLCC2372_2727.
(14) D-Ribulose 5-phosphate => D-Ribulose 1,5-bisphosphate. Reaction R01523. No gene is listed for this step.

Further reactions:
- Pyruvate => Phosphoenolpyruvate. ATP + Pyruvate + Orthophosphate <=> AMP + Phosphoenolpyruvate + Diphosphate (R00206, EC 2.7.9.1). Catalysed by pyruvate, orthophosphate dikinase: ppdK (LMOSLCC2372_1933).

Name of this pathway: Carbon fixation in photosynthetic organisms - Listeria monocytogenes SLCC2372 (serotype 1/2c)
KEGG pathway lmx00710
Class: Metabolism > Energy metabolism
